# Biosynthesis of secondary metabolites - Gynuella sunshinyii (part 1 of 3)
KEGG pathway gsn01110
Organism: Gynuella sunshinyii (Prokaryotes > Bacteria > other Gammaproteobacteria > Gynuella)
The steps and any description are KEGG's general ones. This genome's genes are matched to them by orthology.
Class: Pathway map

Heme biosynthesis, plants and bacteria, glutamate => heme (module M00121, complete in this genome)
Step 1: L-Glutamate <=> L-Glutamyl-tRNA(Glu). tRNA(Glu) + L-Glutamate + ATP <=> L-Glutamyl-tRNA(Glu) + Diphosphate + AMP (R05578, EC 6.1.1.17). Catalysed by glutamyl-tRNA synthetase: YC6258_02966.
Step 2: L-Glutamyl-tRNA(Glu) <=> (S)-4-Amino-5-oxopentanoate. L-Glutamyl-tRNA(Glu) + NADPH + H+ <=> (S)-4-Amino-5-oxopentanoate + tRNA(Glu) + NADP+ (R04109, EC 1.2.1.70). Catalysed by glutamyl-tRNA reductase: YC6258_04375.
Step 3: (S)-4-Amino-5-oxopentanoate <=> 5-Aminolevulinate. 5-Aminolevulinate <=> (S)-4-Amino-5-oxopentanoate (R02272, EC 5.4.3.8). Catalysed by glutamate-1-semialdehyde 2,1-aminomutase: YC6258_01969, YC6258_05596.
Step 4: 5-Aminolevulinate <=> Porphobilinogen. 2 5-Aminolevulinate <=> Porphobilinogen + 2 H2O (R00036, EC 4.2.1.24). Catalysed by porphobilinogen synthase: YC6258_01620.
Step 5: Porphobilinogen <=> Hydroxymethylbilane. 4 Porphobilinogen + H2O <=> Hydroxymethylbilane + 4 Ammonia (R00084, EC 2.5.1.61). Catalysed by hydroxymethylbilane synthase: YC6258_01501.
Step 6: Hydroxymethylbilane <=> Uroporphyrinogen III. Hydroxymethylbilane <=> Uroporphyrinogen III + H2O (R03165, EC 4.2.1.75). Catalysed by uroporphyrinogen-III synthase: YC6258_01500.
Step 7: Uroporphyrinogen III <=> Coproporphyrinogen III. Uroporphyrinogen III <=> Coproporphyrinogen III + 4 CO2 (R03197, EC 4.1.1.37). Catalysed by uroporphyrinogen decarboxylase: YC6258_01059.
Step 8: Coproporphyrinogen III <=> Protoporphyrinogen IX. Coproporphyrinogen III + Oxygen <=> Protoporphyrinogen IX + 2 CO2 + 2 H2O (R03220, EC 1.3.3.3). Catalysed by coproporphyrinogen III oxidase: YC6258_01790. Alternatively: Coproporphyrinogen III + 2 S-Adenosyl-L-methionine <=> Protoporphyrinogen IX + 2 CO2 + 2 L-Methionine + 2 5'-Deoxyadenosine (R06895, EC 1.3.98.3). Catalysed by oxygen-independent coproporphyrinogen III oxidase: YC6258_01547, YC6258_03312.
Step 9: Protoporphyrinogen IX => Protoporphyrin. Protoporphyrinogen IX + 3 Quinone <=> Protoporphyrin + 3 Hydroquinone (R09489, EC 1.3.5.3). Catalysed by menaquinone-dependent protoporphyrinogen oxidase: YC6258_04947. Alternatively: Protoporphyrinogen IX + 3 Acceptor <=> Protoporphyrin + 3 Reduced acceptor (R12605, EC 1.3.99.-). Catalysed by protoporphyrinogen IX oxidase: YC6258_05588.
Step 10: Protoporphyrin <=> Heme. Protoporphyrin + Fe2+ <=> Heme + 2 H+ (R00310, EC 4.98.1.1). Catalysed by protoporphyrin/coproporphyrin ferrochelatase: YC6258_00877.

Valine/isoleucine biosynthesis, pyruvate => valine / 2-oxobutanoate => isoleucine (module M00019, complete in this genome)
Step 1: Pyruvate <=> (S)-2-Acetolactate. (S)-2-Acetolactate + CO2 <=> 2 Pyruvate (R00226, EC 2.2.1.6). Catalysed by acetolactate synthase I/II/III large subunit: YC6258_01626, YC6258_05379; acetolactate synthase I/III small subunit: YC6258_05378; acetolactate synthase II small subunit: YC6258_01625.
Step 2: (S)-2-Acetolactate <=> 3-Hydroxy-3-methyl-2-oxobutanoic acid (R05071, EC 1.1.1.86). Catalysed by ketol-acid reductoisomerase: YC6258_05368.
Step 3: 3-Hydroxy-3-methyl-2-oxobutanoic acid <=> (R)-2,3-Dihydroxy-3-methylbutanoate. (R)-2,3-Dihydroxy-3-methylbutanoate + NADP+ <=> 3-Hydroxy-3-methyl-2-oxobutanoic acid + NADPH + H+ (R04440, EC 1.1.1.86). Catalysed by ketol-acid reductoisomerase: YC6258_05368.
* Alternative to steps 2-3: (S)-2-Acetolactate => (R)-2,3-Dihydroxy-3-methylbutanoate. (R)-2,3-Dihydroxy-3-methylbutanoate + NADP+ <=> (S)-2-Acetolactate + NADPH + H+ (R04439, EC 1.1.1.86). Catalysed by ketol-acid reductoisomerase: YC6258_05368.
Step 4: (R)-2,3-Dihydroxy-3-methylbutanoate <=> 3-Methyl-2-oxobutanoic acid. (R)-2,3-Dihydroxy-3-methylbutanoate <=> 3-Methyl-2-oxobutanoic acid + H2O (R04441, EC 4.2.1.9). Catalysed by dihydroxy-acid dehydratase: YC6258_01565.
Step 5: 3-Methyl-2-oxobutanoic acid <=> L-Valine. L-Valine + 2-Oxoglutarate <=> 3-Methyl-2-oxobutanoic acid + L-Glutamate (R01214, EC 2.6.1.42). Catalysed by branched-chain amino acid aminotransferase: YC6258_01867, YC6258_04611.
Step 6: New starting compound: 2-Oxobutanoate <=> (S)-2-Aceto-2-hydroxybutanoate. Pyruvate + 2-Oxobutanoate <=> (S)-2-Aceto-2-hydroxybutanoate + CO2 (R08648, EC 2.2.1.6). Catalysed by acetolactate synthase I/II/III large subunit: YC6258_01626, YC6258_05379; acetolactate synthase I/III small subunit: YC6258_05378; acetolactate synthase II small subunit: YC6258_01625.
Step 7: (S)-2-Aceto-2-hydroxybutanoate <=> (R)-3-Hydroxy-3-methyl-2-oxopentanoate (R05069, EC 1.1.1.86). Catalysed by ketol-acid reductoisomerase: YC6258_05368.
Step 8: (R)-3-Hydroxy-3-methyl-2-oxopentanoate <=> (R)-2,3-Dihydroxy-3-methylpentanoate. (R)-2,3-Dihydroxy-3-methylpentanoate + NADP+ <=> (R)-3-Hydroxy-3-methyl-2-oxopentanoate + NADPH + H+ (R05068, EC 1.1.1.86). Catalysed by ketol-acid reductoisomerase: YC6258_05368.
Step 9: (R)-2,3-Dihydroxy-3-methylpentanoate <=> (S)-3-Methyl-2-oxopentanoic acid. (R)-2,3-Dihydroxy-3-methylpentanoate <=> (S)-3-Methyl-2-oxopentanoic acid + H2O (R05070, EC 4.2.1.9). Catalysed by dihydroxy-acid dehydratase: YC6258_01565.
Step 10: (S)-3-Methyl-2-oxopentanoic acid <=> L-Isoleucine. L-Isoleucine + 2-Oxoglutarate <=> (S)-3-Methyl-2-oxopentanoic acid + L-Glutamate (R02199, EC 2.6.1.42). Catalysed by branched-chain amino acid aminotransferase: YC6258_01867, YC6258_04611.

Histidine biosynthesis, PRPP => histidine (module M00026, complete in this genome)
Step 1: 5-Phospho-alpha-D-ribose 1-diphosphate <=> 1-(5-Phospho-D-ribosyl)-ATP. 1-(5-Phospho-D-ribosyl)-ATP + Diphosphate <=> ATP + 5-Phospho-alpha-D-ribose 1-diphosphate (R01071, EC 2.4.2.17). Catalysed by ATP phosphoribosyltransferase: YC6258_04469; ATP phosphoribosyltransferase regulatory subunit: YC6258_02337.
Step 2: 1-(5-Phospho-D-ribosyl)-ATP <=> Phosphoribosyl-AMP. 1-(5-Phospho-D-ribosyl)-ATP + H2O <=> Phosphoribosyl-AMP + Diphosphate (R04035, EC 3.6.1.31). Catalysed by phosphoribosyl-ATP pyrophosphohydrolase: YC6258_01065.
Step 3: Phosphoribosyl-AMP <=> 5-(5-Phospho-D-ribosylaminoformimino)-1-(5-phosphoribosyl)-imidazole-4-carboxamide. Phosphoribosyl-AMP + H2O <=> 5-(5-Phospho-D-ribosylaminoformimino)-1-(5-phosphoribosyl)-imidazole-4-carboxamide (R04037, EC 3.5.4.19). Catalysed by phosphoribosyl-AMP cyclohydrolase: YC6258_03892.
Step 4: 5-(5-Phospho-D-ribosylaminoformimino)-1-(5-phosphoribosyl)-imidazole-4-carboxamide <=> N-(5'-Phospho-D-1'-ribulosylformimino)-5-amino-1-(5''-phospho-D-ribosyl)-4-imidazolecarboxamide (R04640, EC 5.3.1.16). Catalysed by phosphoribosylformimino-5-aminoimidazole carboxamide ribotide isomerase: YC6258_00205.
Step 5: N-(5'-Phospho-D-1'-ribulosylformimino)-5-amino-1-(5''-phospho-D-ribosyl)-4-imidazolecarboxamide <=> D-erythro-1-(Imidazol-4-yl)glycerol 3-phosphate. N-(5'-Phospho-D-1'-ribulosylformimino)-5-amino-1-(5''-phospho-D-ribosyl)-4-imidazolecarboxamide + L-Glutamine <=> D-erythro-1-(Imidazol-4-yl)glycerol 3-phosphate + 1-(5'-Phosphoribosyl)-5-amino-4-imidazolecarboxamide + L-Glutamate (R04558, EC 4.3.2.10). Catalysed by imidazole glycerol-phosphate synthase subunit HisF: YC6258_00204; imidazole glycerol-phosphate synthase subunit HisH: YC6258_00206.
Step 6: D-erythro-1-(Imidazol-4-yl)glycerol 3-phosphate <=> 3-(Imidazol-4-yl)-2-oxopropyl phosphate. D-erythro-1-(Imidazol-4-yl)glycerol 3-phosphate <=> 3-(Imidazol-4-yl)-2-oxopropyl phosphate + H2O (R03457, EC 4.2.1.19). Catalysed by imidazoleglycerol-phosphate dehydratase: YC6258_00207.
Step 7: 3-(Imidazol-4-yl)-2-oxopropyl phosphate <=> L-Histidinol phosphate. L-Histidinol phosphate + 2-Oxoglutarate <=> 3-(Imidazol-4-yl)-2-oxopropyl phosphate + L-Glutamate (R03243, EC 2.6.1.9). Catalysed by histidinol-phosphate aminotransferase: YC6258_04416, YC6258_04467.
Step 8: L-Histidinol phosphate <=> L-Histidinol. L-Histidinol phosphate + H2O <=> L-Histidinol + Orthophosphate (R03013, EC 3.1.3.15). Catalysed by histidinol-phosphatase: YC6258_05709.
Step 9: L-Histidinol <=> L-Histidinal. L-Histidinol + NAD+ <=> L-Histidinal + NADH + H+ (R03012, EC 1.1.1.23). Catalysed by histidinol dehydrogenase: YC6258_04468.
Step 10: L-Histidinal <=> L-Histidine. L-Histidinal + H2O + NAD+ <=> L-Histidine + NADH + H+ (R01163, EC 1.1.1.23). Catalysed by histidinol dehydrogenase: YC6258_04468.

Menaquinone biosynthesis, chorismate (+ polyprenyl-PP) => menaquinol (module M00116, complete in this genome)
Step 1: Chorismate <=> Isochorismate (R01717, EC 5.4.4.2). Catalysed by isochorismate synthase: YC6258_02769; menaquinone-specific isochorismate synthase: YC6258_05121.
Step 2: Isochorismate <=> 2-Succinyl-5-enolpyruvyl-6-hydroxy-3-cyclohexene-1-carboxylate. Isochorismate + 2-Oxoglutarate <=> 2-Succinyl-5-enolpyruvyl-6-hydroxy-3-cyclohexene-1-carboxylate + CO2 (R08165, EC 2.2.1.9). Catalysed by 2-succinyl-5-enolpyruvyl-6-hydroxy-3-cyclohexene-1-carboxylate synthase: YC6258_05120.
Step 3: 2-Succinyl-5-enolpyruvyl-6-hydroxy-3-cyclohexene-1-carboxylate <=> (1R,6R)-6-Hydroxy-2-succinylcyclohexa-2,4-diene-1-carboxylate. 2-Succinyl-5-enolpyruvyl-6-hydroxy-3-cyclohexene-1-carboxylate <=> (1R,6R)-6-Hydroxy-2-succinylcyclohexa-2,4-diene-1-carboxylate + Pyruvate (R08166, EC 4.2.99.20). Catalysed by 2-succinyl-6-hydroxy-2,4-cyclohexadiene-1-carboxylate synthase: YC6258_05119.
Step 4: (1R,6R)-6-Hydroxy-2-succinylcyclohexa-2,4-diene-1-carboxylate <=> 2-Succinylbenzoate. 2-Succinylbenzoate + H2O <=> (1R,6R)-6-Hydroxy-2-succinylcyclohexa-2,4-diene-1-carboxylate (R04031, EC 4.2.1.113). Catalysed by o-succinylbenzoate synthase: YC6258_05117.
Step 5: 2-Succinylbenzoate <=> 2-Succinylbenzoyl-CoA. ATP + 2-Succinylbenzoate + CoA <=> AMP + Diphosphate + 2-Succinylbenzoyl-CoA (R04030, EC 6.2.1.26). Catalysed by o-succinylbenzoate---CoA ligase: YC6258_05116.
Step 6: 2-Succinylbenzoyl-CoA <=> 1,4-Dihydroxy-2-naphthoyl-CoA. 2-Succinylbenzoyl-CoA <=> 1,4-Dihydroxy-2-naphthoyl-CoA + H2O (R07263, EC 4.1.3.36). Catalysed by naphthoate synthase: YC6258_05118.
Step 7: 1,4-Dihydroxy-2-naphthoyl-CoA <=> 1,4-Dihydroxy-2-naphthoate. 1,4-Dihydroxy-2-naphthoyl-CoA + H2O <=> 1,4-Dihydroxy-2-naphthoate + CoA (R07262, EC 3.1.2.28). Catalysed by 1,4-dihydroxy-2-naphthoyl-CoA hydrolase: YC6258_05115.
Step 8: 1,4-Dihydroxy-2-naphthoate + all-trans-Polyprenyl diphosphate <=> Demethylmenaquinol. all-trans-Polyprenyl diphosphate + 1,4-Dihydroxy-2-naphthoate <=> Demethylmenaquinol + Diphosphate + CO2 (R10757, EC 2.5.1.74). Catalysed by 1,4-dihydroxy-2-naphthoate polyprenyltransferase: YC6258_01596.
Step 9: Demethylmenaquinol <=> Menaquinol. Demethylmenaquinol + S-Adenosyl-L-methionine <=> Menaquinol + S-Adenosyl-L-homocysteine (R09736, EC 2.1.1.163). Catalysed by demethylmenaquinone methyltransferase / 2-methoxy-6-polyprenyl-1,4-benzoquinol methylase: YC6258_01068.

Siroheme biosynthesis, glutamyl-tRNA => siroheme (module M00846, complete in this genome)
Step 1: L-Glutamyl-tRNA(Glu) <=> (S)-4-Amino-5-oxopentanoate. Reaction R04109 (YC6258_04375), as in step 2 of module M00121.
Step 2: (S)-4-Amino-5-oxopentanoate <=> 5-Aminolevulinate. Reaction R02272 (YC6258_01969, YC6258_05596), as in step 3 of module M00121.
Step 3: 5-Aminolevulinate <=> Porphobilinogen. Reaction R00036 (YC6258_01620), as in step 4 of module M00121.
Step 4: Porphobilinogen <=> Hydroxymethylbilane. Reaction R00084 (YC6258_01501), as in step 5 of module M00121.
Step 5: Hydroxymethylbilane <=> Uroporphyrinogen III. Reaction R03165 (YC6258_01500), as in step 6 of module M00121.
Step 6: Uroporphyrinogen III <=> Precorrin 2. 2 S-Adenosyl-L-methionine + Uroporphyrinogen III <=> 2 S-Adenosyl-L-homocysteine + Precorrin 2 (R03194, EC 2.1.1.107). Catalysed by uroporphyrin-III C-methyltransferase / precorrin-2 dehydrogenase / sirohydrochlorin ferrochelatase: YC6258_03755; uroporphyrin-III C-methyltransferase: YC6258_01499.
Step 7: Precorrin 2 <=> Sirohydrochlorin. Precorrin 2 + NAD+ <=> Sirohydrochlorin + NADH + H+ (R03947, EC 1.3.1.76). Catalysed by uroporphyrin-III C-methyltransferase / precorrin-2 dehydrogenase / sirohydrochlorin ferrochelatase: YC6258_03755.
Step 8: Sirohydrochlorin <=> Siroheme. Siroheme + 2 H+ <=> Fe2+ + Sirohydrochlorin (R02864, EC 4.99.1.4). Catalysed by uroporphyrin-III C-methyltransferase / precorrin-2 dehydrogenase / sirohydrochlorin ferrochelatase: YC6258_03755.

Shikimate pathway, phosphoenolpyruvate + erythrose-4P => chorismate (module M00022, complete in this genome)
Step 1: Phosphoenolpyruvate + D-Erythrose 4-phosphate <=> 2-Dehydro-3-deoxy-D-arabino-heptonate 7-phosphate. Phosphoenolpyruvate + D-Erythrose 4-phosphate + H2O <=> 2-Dehydro-3-deoxy-D-arabino-heptonate 7-phosphate + Orthophosphate (R01826, EC 2.5.1.54). Catalysed by 3-deoxy-7-phosphoheptulonate synthase: YC6258_03296, YC6258_03926.
Step 2: 2-Dehydro-3-deoxy-D-arabino-heptonate 7-phosphate <=> 3-Dehydroquinate. 2-Dehydro-3-deoxy-D-arabino-heptonate 7-phosphate <=> 3-Dehydroquinate + Orthophosphate (R03083, EC 4.2.3.4). Catalysed by 3-dehydroquinate synthase: YC6258_01053.
Step 3: 3-Dehydroquinate <=> 3-Dehydroshikimate. 3-Dehydroquinate <=> 3-Dehydroshikimate + H2O (R03084, EC 4.2.1.10). Catalysed by 3-dehydroquinate dehydratase II: YC6258_02370.
Step 4: 3-Dehydroshikimate <=> Shikimate. Shikimate + NADP+ <=> 3-Dehydroshikimate + NADPH + H+ (R02413, EC 1.1.1.25). Catalysed by shikimate dehydrogenase: YC6258_00602.
Step 5: Shikimate <=> Shikimate 3-phosphate. ATP + Shikimate <=> ADP + Shikimate 3-phosphate (R02412, EC 2.7.1.71). Catalysed by shikimate kinase: YC6258_01052.
Step 6: Shikimate 3-phosphate <=> 5-O-(1-Carboxyvinyl)-3-phosphoshikimate. Phosphoenolpyruvate + Shikimate 3-phosphate <=> Orthophosphate + 5-O-(1-Carboxyvinyl)-3-phosphoshikimate (R03460, EC 2.5.1.19). Catalysed by 3-phosphoshikimate 1-carboxyvinyltransferase: YC6258_02376.
Step 7: 5-O-(1-Carboxyvinyl)-3-phosphoshikimate <=> Chorismate. 5-O-(1-Carboxyvinyl)-3-phosphoshikimate <=> Chorismate + Orthophosphate (R01714, EC 4.2.3.5). Catalysed by chorismate synthase: YC6258_03143.

Tryptophan biosynthesis, chorismate => tryptophan (module M00023, complete in this genome)
Step 1: Chorismate <=> Anthranilate. Chorismate + Ammonia <=> Anthranilate + Pyruvate + H2O (R00985, EC 4.1.3.27). Catalysed by anthranilate synthase component I: YC6258_04363; anthranilate synthase component II: YC6258_04362, YC6258_04365. Alternatively: Chorismate + L-Glutamine <=> Anthranilate + Pyruvate + L-Glutamate (R00986, EC 4.1.3.27). Catalysed by anthranilate synthase component I: YC6258_04363; anthranilate synthase component II: YC6258_04362, YC6258_04365.
Step 2: Anthranilate <=> N-(5-Phospho-D-ribosyl)anthranilate. N-(5-Phospho-D-ribosyl)anthranilate + Diphosphate <=> Anthranilate + 5-Phospho-alpha-D-ribose 1-diphosphate (R01073, EC 2.4.2.18). Catalysed by anthranilate phosphoribosyltransferase: YC6258_04366.
Step 3: N-(5-Phospho-D-ribosyl)anthranilate <=> 1-(2-Carboxyphenylamino)-1-deoxy-D-ribulose 5-phosphate (R03509, EC 5.3.1.24). Catalysed by phosphoribosylanthranilate isomerase: YC6258_02950.
Step 4: 1-(2-Carboxyphenylamino)-1-deoxy-D-ribulose 5-phosphate <=> Indoleglycerol phosphate. 1-(2-Carboxyphenylamino)-1-deoxy-D-ribulose 5-phosphate <=> Indoleglycerol phosphate + CO2 + H2O (R03508, EC 4.1.1.48). Catalysed by indole-3-glycerol phosphate synthase: YC6258_04367.
Step 5: Indoleglycerol phosphate <=> L-Tryptophan. L-Serine + Indoleglycerol phosphate <=> L-Tryptophan + D-Glyceraldehyde 3-phosphate + H2O (R02722, EC 4.2.1.20). Catalysed by tryptophan synthase alpha chain: YC6258_02952; tryptophan synthase beta chain: YC6258_02951.

Glyoxylate cycle (module M00012, complete in this genome)
Step 1: Acetyl-CoA + Oxaloacetate <=> Citrate. Citrate + CoA <=> Acetyl-CoA + H2O + Oxaloacetate (R00351, EC 2.3.3.1, 2.3.3.5). Catalysed by citrate synthase: YC6258_03329; 2-methylcitrate synthase: YC6258_02664.
Step 2: Citrate <=> cis-Aconitate. Citrate <=> cis-Aconitate + H2O (R01325, EC 4.2.1.3). Catalysed by aconitate hydratase 2 / 2-methylisocitrate dehydratase: YC6258_03935; aconitate hydratase A / 2-methylisocitrate dehydratase: YC6258_03494.
Step 3: cis-Aconitate <=> Isocitrate. Isocitrate <=> cis-Aconitate + H2O (R01900, EC 4.2.1.3). Catalysed by aconitate hydratase 2 / 2-methylisocitrate dehydratase: YC6258_03935; aconitate hydratase A / 2-methylisocitrate dehydratase: YC6258_03494.
Step 4: Isocitrate <=> Glyoxylate. Isocitrate <=> Succinate + Glyoxylate (R00479, EC 4.1.3.1). Catalysed by isocitrate/methylisocitrate lyase: YC6258_02417.
Step 5: Acetyl-CoA + Glyoxylate <=> (S)-Malate. (S)-Malate + CoA <=> Acetyl-CoA + H2O + Glyoxylate (R00472, EC 2.3.3.9). Catalysed by malate synthase: YC6258_05285.
Step 6: (S)-Malate <=> Oxaloacetate. (S)-Malate + NAD+ <=> Oxaloacetate + NADH + H+ (R00342, EC 1.1.1.37). Catalysed by malate dehydrogenase: YC6258_01039.

Threonine biosynthesis, aspartate => homoserine => threonine (module M00018, complete in this genome)
Step 1: L-Aspartate <=> 4-Phospho-L-aspartate. ATP + L-Aspartate <=> ADP + 4-Phospho-L-aspartate (R00480, EC 2.7.2.4). Catalysed by aspartate kinase: YC6258_02537, YC6258_03086.
Step 2: 4-Phospho-L-aspartate <=> L-Aspartate 4-semialdehyde. L-Aspartate 4-semialdehyde + Orthophosphate + NADP+ <=> 4-Phospho-L-aspartate + NADPH + H+ (R02291, EC 1.2.1.11). Catalysed by aspartate-semialdehyde dehydrogenase: YC6258_02947.
Step 3: L-Aspartate 4-semialdehyde <=> L-Homoserine. L-Homoserine + NAD+ <=> L-Aspartate 4-semialdehyde + NADH + H+ (R01773, EC 1.1.1.3). Catalysed by homoserine dehydrogenase: YC6258_02443. Alternatively: L-Homoserine + NADP+ <=> L-Aspartate 4-semialdehyde + NADPH + H+ (R01775, EC 1.1.1.3). Catalysed by homoserine dehydrogenase: YC6258_02443.
Step 4: L-Homoserine <=> O-Phospho-L-homoserine. ATP + L-Homoserine <=> ADP + O-Phospho-L-homoserine (R01771, EC 2.7.1.39). Catalysed by phosphoserine / homoserine phosphotransferase: YC6258_03792; homoserine kinase type II: YC6258_01099.
Step 5: O-Phospho-L-homoserine <=> L-Threonine. O-Phospho-L-homoserine + H2O <=> L-Threonine + Orthophosphate (R01466, EC 4.2.3.1). Catalysed by threonine synthase: YC6258_02444.

Pantothenate biosynthesis, valine/L-aspartate => pantothenate (module M00119, complete in this genome)
Step 1: L-Valine <=> 3-Methyl-2-oxobutanoic acid. Reaction R01214 (YC6258_01867, YC6258_04611), as in step 5 of module M00019.
Step 2: 3-Methyl-2-oxobutanoic acid <=> 2-Dehydropantoate. 5,10-Methylenetetrahydrofolate + 3-Methyl-2-oxobutanoic acid + H2O <=> Tetrahydrofolate + 2-Dehydropantoate (R01226, EC 2.1.2.11). Catalysed by 3-methyl-2-oxobutanoate hydroxymethyltransferase: YC6258_04263, YC6258_05216.
Step 3: 2-Dehydropantoate <=> (R)-Pantoate. (R)-Pantoate + NADP+ <=> 2-Dehydropantoate + NADPH + H+ (R02472, EC 1.1.1.169). Catalysed by 2-dehydropantoate 2-reductase: YC6258_04505.
Step 4: New starting compound: L-Aspartate <=> beta-Alanine. L-Aspartate <=> beta-Alanine + CO2 (R00489, EC 4.1.1.11). Catalysed by aspartate 1-decarboxylase: YC6258_05218.
Step 5: (R)-Pantoate + beta-Alanine <=> Pantothenate. ATP + (R)-Pantoate + beta-Alanine <=> AMP + Diphosphate + Pantothenate (R02473, EC 6.3.2.1). Catalysed by pantoate--beta-alanine ligase: YC6258_05217.

Leucine biosynthesis, 2-oxoisovalerate => 2-oxoisocaproate (module M00432, complete in this genome)
Step 1: 3-Methyl-2-oxobutanoic acid + Acetyl-CoA <=> alpha-Isopropylmalate. alpha-Isopropylmalate + CoA <=> Acetyl-CoA + 3-Methyl-2-oxobutanoic acid + H2O (R01213, EC 2.3.3.13). Catalysed by 2-isopropylmalate synthase: YC6258_00708.
Step 2: alpha-Isopropylmalate <=> (2R,3S)-3-Isopropylmalate. alpha-Isopropylmalate <=> 2-Isopropylmaleate + H2O (R03968, EC 4.2.1.33). Catalysed by 3-isopropylmalate/(R)-2-methylmalate dehydratase large subunit: YC6258_02944; 3-isopropylmalate/(R)-2-methylmalate dehydratase small subunit: YC6258_02945. Then: (2R,3S)-3-Isopropylmalate <=> 2-Isopropylmaleate + H2O (R04001, EC 4.2.1.33). Catalysed by 3-isopropylmalate/(R)-2-methylmalate dehydratase large subunit: YC6258_02944; 3-isopropylmalate/(R)-2-methylmalate dehydratase small subunit: YC6258_02945.
Step 3: (2R,3S)-3-Isopropylmalate => 4-Methyl-2-oxopentanoate. (2R,3S)-3-Isopropylmalate + NAD+ <=> (2S)-2-Isopropyl-3-oxosuccinate + NADH + H+ (R04426, EC 1.1.1.85). Catalysed by 3-isopropylmalate dehydrogenase: YC6258_02946. Then: 4-Methyl-2-oxopentanoate + CO2 <=> (2S)-2-Isopropyl-3-oxosuccinate (R01652). Non-enzymatic.

dTDP-L-Rha biosynthesis, Glc-1P => dTDP-L-Rha (module M00793, complete in this genome)
Step 1: D-Glucose 1-phosphate <=> dTDP-glucose. dTTP + D-Glucose 1-phosphate <=> Diphosphate + dTDP-glucose (R02328, EC 2.7.7.24). Catalysed by glucose-1-phosphate thymidylyltransferase: YC6258_00399.
Step 2: dTDP-glucose <=> dTDP-4-oxo-6-deoxy-D-glucose. dTDP-glucose <=> dTDP-4-oxo-6-deoxy-D-glucose + H2O (R06513, EC 4.2.1.46). Catalysed by dTDP-glucose 4,6-dehydratase: YC6258_00401.
Step 3: dTDP-4-oxo-6-deoxy-D-glucose <=> dTDP-4-dehydro-beta-L-rhamnose (R06514, EC 5.1.3.13). Catalysed by dTDP-4-dehydrorhamnose 3,5-epimerase: YC6258_00398.
Step 4: dTDP-4-dehydro-beta-L-rhamnose <=> dTDP-L-rhamnose. dTDP-L-rhamnose + NADP+ <=> dTDP-4-dehydro-beta-L-rhamnose + NADPH + H+ (R02777, EC 1.1.1.133). Catalysed by dTDP-4-dehydrorhamnose reductase: YC6258_00400, YC6258_04406.

Cysteine biosynthesis, serine => cysteine (module M00021, complete in this genome)
Step 1: L-Serine <=> O-Acetyl-L-serine. L-Serine + Acetyl-CoA <=> O-Acetyl-L-serine + CoA (R00586, EC 2.3.1.30). Catalysed by serine O-acetyltransferase: YC6258_02012, YC6258_04048.
Step 2: O-Acetyl-L-serine + Hydrogen sulfide <=> L-Cysteine. O-Acetyl-L-serine + Hydrogen sulfide <=> L-Cysteine + Acetate (R00897, EC 2.5.1.47). Catalysed by cysteine synthase: YC6258_00461.

Riboflavin biosynthesis, plants and bacteria, GTP => riboflavin/FMN/FAD (module M00125, partly present)
Step 1: GTP <=> 2,5-Diamino-6-(5-phospho-D-ribosylamino)pyrimidin-4(3H)-one. GTP + 4 H2O <=> Formate + 2,5-Diamino-6-(5-phospho-D-ribosylamino)pyrimidin-4(3H)-one + 2 Orthophosphate (R00425, EC 3.5.4.25). Catalysed by GTP cyclohydrolase II: YC6258_04254; 3,4-dihydroxy 2-butanone 4-phosphate synthase / GTP cyclohydrolase II: YC6258_02256.
Step 2: 2,5-Diamino-6-(5-phospho-D-ribosylamino)pyrimidin-4(3H)-one <=> 5-Amino-6-(5'-phosphoribosylamino)uracil. 2,5-Diamino-6-(5-phospho-D-ribosylamino)pyrimidin-4(3H)-one + H2O <=> 5-Amino-6-(5'-phosphoribosylamino)uracil + Ammonia (R03459, EC 3.5.4.26). Catalysed by diaminohydroxyphosphoribosylaminopyrimidine deaminase / 5-amino-6-(5-phosphoribosylamino)uracil reductase: YC6258_02254.
Step 3: 5-Amino-6-(5'-phosphoribosylamino)uracil <=> 5-Amino-6-(5'-phospho-D-ribitylamino)uracil. 5-Amino-6-(5'-phospho-D-ribitylamino)uracil + NADP+ <=> 5-Amino-6-(5'-phosphoribosylamino)uracil + NADPH + H+ (R03458, EC 1.1.1.193). Catalysed by diaminohydroxyphosphoribosylaminopyrimidine deaminase / 5-amino-6-(5-phosphoribosylamino)uracil reductase: YC6258_02254.
Step 4: 5-Amino-6-(5'-phospho-D-ribitylamino)uracil <=> 5-Amino-6-(1-D-ribitylamino)uracil. Reaction R07280. No gene is listed for this step.
Step 5: New starting compound: D-Ribulose 5-phosphate <=> L-3,4-Dihydroxybutan-2-one 4-phosphate. D-Ribulose 5-phosphate <=> L-3,4-Dihydroxybutan-2-one 4-phosphate + Formate (R07281, EC 4.1.99.12). Catalysed by 3,4-dihydroxy 2-butanone 4-phosphate synthase / GTP cyclohydrolase II: YC6258_02256.
Step 6: 5-Amino-6-(1-D-ribitylamino)uracil + L-3,4-Dihydroxybutan-2-one 4-phosphate <=> 6,7-Dimethyl-8-(D-ribityl)lumazine. 5-Amino-6-(1-D-ribitylamino)uracil + L-3,4-Dihydroxybutan-2-one 4-phosphate <=> 6,7-Dimethyl-8-(D-ribityl)lumazine + 2 H2O + Orthophosphate (R04457, EC 2.5.1.78). Catalysed by 6,7-dimethyl-8-ribityllumazine synthase: YC6258_02257.
Step 7: 6,7-Dimethyl-8-(D-ribityl)lumazine <=> Riboflavin. 2 6,7-Dimethyl-8-(D-ribityl)lumazine <=> Riboflavin + 5-Amino-6-(1-D-ribitylamino)uracil (R00066, EC 2.5.1.9). Catalysed by riboflavin synthase: YC6258_02255.
Step 8: Riboflavin <=> FMN. ATP + Riboflavin <=> ADP + FMN (R00549, EC 2.7.1.26). Catalysed by riboflavin kinase / FMN adenylyltransferase: YC6258_05401.
Step 9: FMN <=> FAD. ATP + FMN <=> Diphosphate + FAD (R00161, EC 2.7.7.2). Catalysed by riboflavin kinase / FMN adenylyltransferase: YC6258_05401.

Ubiquinone biosynthesis, prokaryotes, chorismate (+ polyprenyl-PP) => ubiquinol (module M00117, partly present)
Step 1: Chorismate <=> 4-Hydroxybenzoate. Reaction R01302. No gene is listed for this step.
Step 2: 4-Hydroxybenzoate + all-trans-Polyprenyl diphosphate <=> 4-Hydroxy-3-polyprenylbenzoate. all-trans-Polyprenyl diphosphate + 4-Hydroxybenzoate <=> 4-Hydroxy-3-polyprenylbenzoate + Diphosphate (R05000, EC 2.5.1.39). Catalysed by 4-hydroxybenzoate polyprenyltransferase: YC6258_00907.
Step 3: 4-Hydroxy-3-polyprenylbenzoate <=> 2-Polyprenylphenol. 2-Polyprenylphenol + CO2 <=> 4-Hydroxy-3-polyprenylbenzoate (R04985, EC 4.1.1.98). Catalysed by 4-hydroxy-3-polyprenylbenzoate decarboxylase: YC6258_01435; flavin prenyltransferase: YC6258_04834.
Step 4: 2-Polyprenylphenol <=> 2-Polyprenyl-6-hydroxyphenol. 2-Polyprenylphenol + NADPH + H+ + Oxygen <=> 2-Polyprenyl-6-hydroxyphenol + NADP+ + H2O (R08768, EC 1.14.13.240). Catalysed by 2-polyprenylphenol 6-hydroxylase: YC6258_01964.
Step 5: 2-Polyprenyl-6-hydroxyphenol <=> 2-Polyprenyl-6-methoxyphenol. 2-Polyprenyl-6-hydroxyphenol + S-Adenosyl-L-methionine <=> 2-Polyprenyl-6-methoxyphenol + S-Adenosyl-L-homocysteine (R08769, EC 2.1.1.222). Catalysed by 2-polyprenyl-6-hydroxyphenyl methylase / 3-demethylubiquinone-9 3-methyltransferase: YC6258_04421.
Step 6: 2-Polyprenyl-6-methoxyphenol <=> 2-Methoxy-6-all-trans-polyprenyl-1,4-benzoquinol. 2-Polyprenyl-6-methoxyphenol + Oxygen <=> 2-Methoxy-6-all-trans-polyprenyl-1,4-benzoquinol + H2O (R12658, EC 1.14.13.-). Catalysed by 2-octaprenyl-6-methoxyphenol hydroxylase: YC6258_01965.
Step 7: 2-Methoxy-6-all-trans-polyprenyl-1,4-benzoquinol <=> 5-Methoxy-2-methyl-3-(all-trans-polyprenyl)benzene-1,4-diol. S-Adenosyl-L-methionine + 2-Methoxy-6-all-trans-polyprenyl-1,4-benzoquinol <=> S-Adenosyl-L-homocysteine + 5-Methoxy-2-methyl-3-(all-trans-polyprenyl)benzene-1,4-diol (R09737, EC 2.1.1.201). Catalysed by demethylmenaquinone methyltransferase / 2-methoxy-6-polyprenyl-1,4-benzoquinol methylase: YC6258_01068.
Step 8: 5-Methoxy-2-methyl-3-(all-trans-polyprenyl)benzene-1,4-diol <=> 3-Demethylubiquinol. 5-Methoxy-2-methyl-3-(all-trans-polyprenyl)benzene-1,4-diol + Reduced acceptor + Oxygen <=> 3-Demethylubiquinol + Acceptor + H2O (R12067, EC 1.14.99.60). Catalysed by 3-demethoxyubiquinol 3-hydroxylase: YC6258_02360.
Step 9: 3-Demethylubiquinol <=> Ubiquinol. S-Adenosyl-L-methionine + 3-Demethylubiquinol <=> S-Adenosyl-L-homocysteine + Ubiquinol (R12657, EC 2.1.1.64). Catalysed by 2-polyprenyl-6-hydroxyphenyl methylase / 3-demethylubiquinone-9 3-methyltransferase: YC6258_04421.

C5 isoprenoid biosynthesis, non-mevalonate pathway (module M00096, partly present)
Step 1: D-Glyceraldehyde 3-phosphate + Pyruvate <=> 1-Deoxy-D-xylulose 5-phosphate. Pyruvate + D-Glyceraldehyde 3-phosphate <=> 1-Deoxy-D-xylulose 5-phosphate + CO2 (R05636, EC 2.2.1.7). Catalysed by 1-deoxy-D-xylulose-5-phosphate synthase: YC6258_04784.
Step 2: 1-Deoxy-D-xylulose 5-phosphate <=> 2-C-Methyl-D-erythritol 4-phosphate. 2-C-Methyl-D-erythritol 4-phosphate + NADP+ <=> 1-Deoxy-D-xylulose 5-phosphate + NADPH + H+ (R05688, EC 1.1.1.267). Catalysed by 1-deoxy-D-xylulose-5-phosphate reductoisomerase: YC6258_02641.
Step 3: 2-C-Methyl-D-erythritol 4-phosphate <=> 4-(Cytidine 5'-diphospho)-2-C-methyl-D-erythritol. 2-C-Methyl-D-erythritol 4-phosphate + CTP <=> 4-(Cytidine 5'-diphospho)-2-C-methyl-D-erythritol + Diphosphate (R05633, EC 2.7.7.60). Catalysed by 2-C-methyl-D-erythritol 4-phosphate cytidylyltransferase: YC6258_04451.
